A KEGG organism pathway
Organism: Neptunomonas japonica (Prokaryotes > Bacteria > other Gammaproteobacteria > Neptunomonas)
Projected from a reference pathway through KEGG orthologs, so not all of it need apply to this organism.
Only part of this genome's gene assignments is listed here.

Reaction sequence 1
Step 1: Catechol => 2-Hydroxymuconate semialdehyde. Catechol + Oxygen <=> 2-Hydroxymuconate semialdehyde (R00816, EC 1.13.11.2). Catalysed by catechol 2,3-dioxygenase: dmpB (NEJAP_0669).
Step 2: 2-Hydroxymuconate semialdehyde => 2-Hydroxymuconate. 2-Hydroxymuconate semialdehyde + NAD+ + H2O <=> 2-Hydroxymuconate + NADH + H+ (R02762, EC 1.2.1.85). Catalysed by aminomuconate-semialdehyde/2-hydroxymuconate-6-semialdehyde dehydrogenase: NEJAP_0670.
Step 3: 2-Hydroxymuconate <=> gamma-Oxalocrotonate (R03966, EC 5.3.2.6). Catalysed by 4-oxalocrotonate tautomerase: NEJAP_0675, NEJAP_2054.
Step 4: gamma-Oxalocrotonate => 2-Hydroxy-2,4-pentadienoate. gamma-Oxalocrotonate <=> 2-Hydroxy-2,4-pentadienoate + CO2 (R02602, EC 4.1.1.77). Catalysed by 2-oxo-3-hexenedioate decarboxylase: NEJAP_0674.
Step 5: 2-Hydroxy-2,4-pentadienoate => 4-Hydroxy-2-oxopentanoate. 2-Hydroxy-2,4-pentadienoate + H2O <=> 4-Hydroxy-2-oxopentanoate (R02601, EC 4.2.1.80). Catalysed by 2-oxopent-4-enoate/cis-2-oxohex-4-enoate hydratase: mhpD (NEJAP_0671).
Step 6: 4-Hydroxy-2-oxopentanoate => Pyruvate + Acetaldehyde. Acetaldehyde + Pyruvate <=> 4-Hydroxy-2-oxopentanoate (R00750, EC 4.1.3.39). Catalysed by 4-hydroxy-2-oxovalerate/4-hydroxy-2-oxohexanoate aldolase: mhpE (NEJAP_0673).
Step 7: Acetaldehyde => Acetyl-CoA. Acetaldehyde + CoA + NAD+ <=> Acetyl-CoA + NADH + H+ (R00228, EC 1.2.1.10). Catalysed by acetaldehyde/propanal dehydrogenase: mhpF (NEJAP_0672).
Step 8: New starting compound: 4-Methylcatechol => 2-Hydroxy-5-methyl-cis,cis-muconic semialdehyde. 4-Methylcatechol + Oxygen <=> 2-Hydroxy-5-methyl-cis,cis-muconic semialdehyde (R05295, EC 1.13.11.2). Catalysed by catechol 2,3-dioxygenase: dmpB.
Step 9: 2-Hydroxy-5-methyl-cis,cis-muconic semialdehyde => 2-Hydroxy-5-methyl-cis,cis-muconate. 2-Hydroxy-5-methyl-cis,cis-muconic semialdehyde + NAD+ + H2O <=> 2-Hydroxy-5-methyl-cis,cis-muconate + NADH + H+ (R05353, EC 1.2.1.85). Catalysed by aminomuconate-semialdehyde/2-hydroxymuconate-6-semialdehyde dehydrogenase: NEJAP_0670.
Step 10: 2-Hydroxy-5-methyl-cis,cis-muconate <=> 2-Oxo-5-methyl-cis-muconate (R05389, EC 5.3.2.6). Catalysed by 4-oxalocrotonate tautomerase: NEJAP_0675, NEJAP_2054.
Step 11: 2-Oxo-5-methyl-cis-muconate => 2-Hydroxy-cis-hex-2,4-dienoate. 2-Oxo-5-methyl-cis-muconate <=> 2-Hydroxy-cis-hex-2,4-dienoate + CO2 (R05374, EC 4.1.1.77). Catalysed by 2-oxo-3-hexenedioate decarboxylase: NEJAP_0674.
Step 12: 2-Hydroxy-cis-hex-2,4-dienoate => 4-Hydroxy-2-oxohexanoic acid. 2-Hydroxy-cis-hex-2,4-dienoate + H2O <=> 4-Hydroxy-2-oxohexanoic acid (R05864, EC 4.2.1.132). Catalysed by 2-oxopent-4-enoate/cis-2-oxohex-4-enoate hydratase: mhpD.
Step 13: 4-Hydroxy-2-oxohexanoic acid => Pyruvate + Propanal. Propanal + Pyruvate <=> 4-Hydroxy-2-oxohexanoic acid (R05298, EC 4.1.3.43). Catalysed by 4-hydroxy-2-oxovalerate/4-hydroxy-2-oxohexanoate aldolase: mhpE.
Step 14: Propanal => Propanoyl-CoA. Propanal + NAD+ + CoA <=> Propanoyl-CoA + NADH + H+ (R09097, EC 1.2.1.87). Catalysed by acetaldehyde/propanal dehydrogenase: mhpF.

Reaction sequence 2
Step 1: 3,4-Dihydroxyphenylacetate => 2-Hydroxy-5-carboxymethylmuconate semialdehyde. 3,4-Dihydroxyphenylacetate + Oxygen <=> 2-Hydroxy-5-carboxymethylmuconate semialdehyde (R03303, EC 1.13.11.15). Catalysed by 3,4-dihydroxyphenylacetate 2,3-dioxygenase: hpaD (NEJAP_1950).
Step 2: 2-Hydroxy-5-carboxymethylmuconate semialdehyde => 5-Carboxymethyl-2-hydroxymuconate. 2-Hydroxy-5-carboxymethylmuconate semialdehyde + NAD+ + H2O <=> 5-Carboxymethyl-2-hydroxymuconate + NADH + H+ (R04418, EC 1.2.1.60). Catalysed by 5-carboxymethyl-2-hydroxymuconic-semialdehyde dehydrogenase: hpaE (NEJAP_1965).
Step 3: 5-Carboxymethyl-2-hydroxymuconate <=> 5-Carboxy-2-oxohept-3-enedioate (R04379, EC 5.3.3.10). Catalysed by 5-carboxymethyl-2-hydroxymuconate isomerase: NEJAP_0040, NEJAP_1958.
Step 4: 5-Carboxy-2-oxohept-3-enedioate => 2-Hydroxyhepta-2,4-dienedioate. 5-Carboxy-2-oxohept-3-enedioate <=> 2-Hydroxyhepta-2,4-dienedioate + CO2 (R04380, EC 4.1.1.68). Catalysed by 5-oxopent-3-ene-1,2,5-tricarboxylate decarboxylase / 2-hydroxyhepta-2,4-diene-1,7-dioate isomerase: NEJAP_1966, NEJAP_1967.
Step 5: 2-Hydroxyhepta-2,4-dienedioate => 2-Oxohept-3-enedioate. 2-Oxohept-3-enedioate <=> 2-Hydroxyhepta-2,4-dienedioate (R04134, EC 5.3.3.-). Catalysed by 5-oxopent-3-ene-1,2,5-tricarboxylate decarboxylase / 2-hydroxyhepta-2,4-diene-1,7-dioate isomerase: NEJAP_1966, NEJAP_1967.

Reaction sequence 3
Step 1: Benzene => Phenol. Benzene + Oxygen + NADH + H+ <=> Phenol + NAD+ + H2O (R10042, EC 1.14.13.244). Catalysed by phenol/toluene 2-monooxygenase (NADH) P3/A3: dmpN (NEJAP_0665); phenol/toluene 2-monooxygenase (NADH) P1/A1: dmpL (NEJAP_0663); phenol/toluene 2-monooxygenase (NADH) P2/A2: dmpM (NEJAP_0664); phenol/toluene 2-monooxygenase (NADH) P4/A4: dmpO (NEJAP_0666); phenol/toluene 2-monooxygenase (NADH) P5/A5: dmpP (NEJAP_0667); phenol/toluene 2-monooxygenase (NADH) P0/A0: dmpK (NEJAP_0662).
Step 2: Phenol => Catechol. Phenol + Oxygen + NADH + H+ <=> Catechol + NAD+ + H2O (R10043, EC 1.14.13.244). Catalysed by phenol/toluene 2-monooxygenase (NADH) P3/A3: dmpN; phenol/toluene 2-monooxygenase (NADH) P1/A1: dmpL; phenol/toluene 2-monooxygenase (NADH) P2/A2: dmpM; phenol/toluene 2-monooxygenase (NADH) P4/A4: dmpO; phenol/toluene 2-monooxygenase (NADH) P5/A5: dmpP; phenol/toluene 2-monooxygenase (NADH) P0/A0: dmpK.

Further reactions
  trans-3-Hydroxycinnamate => trans-2,3-Dihydroxycinnamate. trans-3-Hydroxycinnamate + Oxygen + NADH + H+ <=> trans-2,3-Dihydroxycinnamate + H2O + NAD+ (R06787, EC 1.14.13.127). Catalysed by 3-(3-hydroxy-phenyl)propionate hydroxylase: mhpA (NEJAP_1765).
  2-Carboxy-2,5-dihydro-5-oxofuran-2-acetate => 2-Oxo-2,3-dihydrofuran-5-acetate. 2-Carboxy-2,5-dihydro-5-oxofuran-2-acetate <=> 2-Oxo-2,3-dihydrofuran-5-acetate + CO2 (R03470, EC 4.1.1.44). Catalysed by 4-carboxymuconolactone decarboxylase: NEJAP_2107, NEJAP_2686.
  2,3-Dihydroxytoluene => 2-Hydroxy-6-keto-2,4-heptadienoate. 2,3-Dihydroxytoluene + Oxygen <=> 2-Hydroxy-6-keto-2,4-heptadienoate (R04089, EC 1.13.11.2). Catalysed by catechol 2,3-dioxygenase: dmpB.
  Toluene => o-Cresol. Toluene + Oxygen + NADH + H+ <=> o-Cresol + NAD+ + H2O (R03560, EC 1.14.13.243). Catalysed by phenol/toluene 2-monooxygenase (NADH) P3/A3: dmpN; phenol/toluene 2-monooxygenase (NADH) P1/A1: dmpL; phenol/toluene 2-monooxygenase (NADH) P2/A2: dmpM; phenol/toluene 2-monooxygenase (NADH) P4/A4: dmpO; phenol/toluene 2-monooxygenase (NADH) P5/A5: dmpP; phenol/toluene 2-monooxygenase (NADH) P0/A0: dmpK.
  o-Cresol => 2,3-Dihydroxytoluene. o-Cresol + Oxygen + NADH + H+ <=> 2,3-Dihydroxytoluene + NAD+ + H2O (R03608, EC 1.14.13.243). Catalysed by phenol/toluene 2-monooxygenase (NADH) P3/A3: dmpN; phenol/toluene 2-monooxygenase (NADH) P1/A1: dmpL; phenol/toluene 2-monooxygenase (NADH) P2/A2: dmpM; phenol/toluene 2-monooxygenase (NADH) P4/A4: dmpO; phenol/toluene 2-monooxygenase (NADH) P5/A5: dmpP; phenol/toluene 2-monooxygenase (NADH) P0/A0: dmpK.
  Phenol => 4-Hydroxybenzoate. 4-Hydroxybenzoate <=> Phenol + CO2 (R01238, EC 4.1.1.61). Catalysed by flavin prenyltransferase: ubiX (NEJAP_2885).
  3-Vinylcatechol => 2-Hydroxy-6-oxoocta-2,4,7-trienoate. 3-Vinylcatechol + Oxygen <=> 2-Hydroxy-6-oxoocta-2,4,7-trienoate (R05404, EC 1.13.11.2). Catalysed by catechol 2,3-dioxygenase: dmpB.
  3-(3-Hydroxyphenyl)propanoic acid => 3-(2,3-Dihydroxyphenyl)propanoate. 3-(3-Hydroxyphenyl)propanoic acid + Oxygen + NADH + H+ <=> 3-(2,3-Dihydroxyphenyl)propanoate + H2O + NAD+ (R06786, EC 1.14.13.127). Catalysed by 3-(3-hydroxy-phenyl)propionate hydroxylase: mhpA.
  1-Hydroxymethylnaphthalene => 1-Naphthaldehyde. 1-Hydroxymethylnaphthalene + NAD+ <=> 1-Naphthaldehyde + NADH + H+ (R06917, EC 1.1.1.1). Catalysed by S-(hydroxymethyl)glutathione dehydrogenase / alcohol dehydrogenase: frmA (NEJAP_1910).
  (2-Naphthyl)methanol => 2-Naphthaldehyde. (2-Naphthyl)methanol + NAD+ <=> 2-Naphthaldehyde + NADH + H+ (R06927, EC 1.1.1.1). Catalysed by S-(hydroxymethyl)glutathione dehydrogenase / alcohol dehydrogenase: frmA.

The pathway described above: Degradation of aromatic compounds - Neptunomonas japonica
KEGG pathway njp01220
Class: Pathway map

Microorganisms are known to be capable of degrading diverse chemical substances including man-made chemicals in the environment that are mostly aromatic compounds. This diagram illustrates combination patterns of reaction modules for biodegradation of aromatic compounds, consisting of three main types of ring dihydroxylation modules, followed by meta- or ortho-cleavage modules, together with an optional preprocessing module for converting methyl group to carboxyl group on the aromatic ring.

Modules complete in this genome
  Homoprotocatechuate degradation, homoprotocatechuate => 2-oxohept-3-enedioate (M00533)
  Benzene degradation, benzene => catechol (M00548)
  Catechol meta-cleavage, catechol => acetyl-CoA / 4-methylcatechol => propanoyl-CoA (M00569)
